A KEGG organism pathway
Organism: Bacillus sp. 1NLA3E (Prokaryotes > Bacteria > Bacilli > Bacillus) (part 2 of 9)
The steps and any description are KEGG's general ones. This genome's genes are matched to them by orthology.

Reaction sequence 6:
Step 10: alpha-D-Glucose 6-phosphate <=> beta-D-Glucose 6-phosphate (R02739, EC 5.3.1.9). Catalysed by glucose-6-phosphate isomerase: pgi.

Reaction sequence 7:
Step 1: Pyruvate <=> (S)-2-Acetolactate. (S)-2-Acetolactate + CO2 <=> 2 Pyruvate (R00226, EC 2.2.1.6). Catalysed by acetolactate synthase I/II/III large subunit: B1NLA3E_11275, B1NLA3E_16885, B1NLA3E_20185; acetolactate synthase I/III small subunit: ilvH (B1NLA3E_16880).
Step 2: (S)-2-Acetolactate <=> 3-Hydroxy-3-methyl-2-oxobutanoic acid (R05071, EC 1.1.1.86). Catalysed by ketol-acid reductoisomerase: B1NLA3E_16875.
Step 3: 3-Hydroxy-3-methyl-2-oxobutanoic acid => (R)-2,3-Dihydroxy-3-methylbutanoate. (R)-2,3-Dihydroxy-3-methylbutanoate + NADP+ <=> 3-Hydroxy-3-methyl-2-oxobutanoic acid + NADPH + H+ (R04440, EC 1.1.1.86). Catalysed by ketol-acid reductoisomerase: B1NLA3E_16875.
  Alternative to steps 2-3: (S)-2-Acetolactate => (R)-2,3-Dihydroxy-3-methylbutanoate. (R)-2,3-Dihydroxy-3-methylbutanoate + NADP+ <=> (S)-2-Acetolactate + NADPH + H+ (R04439, EC 1.1.1.86). Catalysed by ketol-acid reductoisomerase: B1NLA3E_16875.
Step 4: (R)-2,3-Dihydroxy-3-methylbutanoate <=> 3-Methyl-2-oxobutanoic acid. (R)-2,3-Dihydroxy-3-methylbutanoate <=> 3-Methyl-2-oxobutanoic acid + H2O (R04441, EC 4.2.1.9). Catalysed by dihydroxy-acid dehydratase: B1NLA3E_10430.
Step 5: 3-Methyl-2-oxobutanoic acid <=> L-Valine. L-Valine + 2-Oxoglutarate <=> 3-Methyl-2-oxobutanoic acid + L-Glutamate (R01214, EC 2.6.1.42). Catalysed by branched-chain amino acid aminotransferase: B1NLA3E_12665.
Step 6: New starting compound: 2-Oxobutanoate <=> (S)-2-Aceto-2-hydroxybutanoate. Pyruvate + 2-Oxobutanoate <=> (S)-2-Aceto-2-hydroxybutanoate + CO2 (R08648, EC 2.2.1.6). Catalysed by acetolactate synthase I/II/III large subunit: B1NLA3E_11275, B1NLA3E_16885, B1NLA3E_20185; acetolactate synthase I/III small subunit: ilvH.
Step 7: (S)-2-Aceto-2-hydroxybutanoate <=> (R)-3-Hydroxy-3-methyl-2-oxopentanoate (R05069, EC 1.1.1.86). Catalysed by ketol-acid reductoisomerase: B1NLA3E_16875.
Step 8: (R)-3-Hydroxy-3-methyl-2-oxopentanoate => (R)-2,3-Dihydroxy-3-methylpentanoate. (R)-2,3-Dihydroxy-3-methylpentanoate + NADP+ <=> (R)-3-Hydroxy-3-methyl-2-oxopentanoate + NADPH + H+ (R05068, EC 1.1.1.86). Catalysed by ketol-acid reductoisomerase: B1NLA3E_16875.
Step 9: (R)-2,3-Dihydroxy-3-methylpentanoate <=> (S)-3-Methyl-2-oxopentanoic acid. (R)-2,3-Dihydroxy-3-methylpentanoate <=> (S)-3-Methyl-2-oxopentanoic acid + H2O (R05070, EC 4.2.1.9). Catalysed by dihydroxy-acid dehydratase: B1NLA3E_10430.
Step 10: (S)-3-Methyl-2-oxopentanoic acid <=> L-Isoleucine. L-Isoleucine + 2-Oxoglutarate <=> (S)-3-Methyl-2-oxopentanoic acid + L-Glutamate (R02199, EC 2.6.1.42). Catalysed by branched-chain amino acid aminotransferase: B1NLA3E_12665.

Reaction sequence 8:
Step 1: alpha-D-Glucose <=> alpha-D-Glucose 6-phosphate. ATP + alpha-D-Glucose <=> ADP + alpha-D-Glucose 6-phosphate (R01786, EC 2.7.1.2). Catalysed by glucokinase: B1NLA3E_15835.
Step 2: alpha-D-Glucose 6-phosphate <=> D-Fructose 6-phosphate. Reaction R13199 (pgi), as in step 9 of reaction sequence 6.
Step 3: D-Fructose 6-phosphate <=> D-Fructose 1,6-bisphosphate. ATP + D-Fructose 6-phosphate <=> ADP + D-Fructose 1,6-bisphosphate (R00756, EC 2.7.1.11). Catalysed by 6-phosphofructokinase 1: B1NLA3E_01405, B1NLA3E_07295, B1NLA3E_17180, B1NLA3E_18415, B1NLA3E_21425.
Step 4: D-Fructose 1,6-bisphosphate <=> Glycerone phosphate + D-Glyceraldehyde 3-phosphate (R01068, EC 4.1.2.13). Catalysed by fructose-bisphosphate aldolase, class II: B1NLA3E_21405, B1NLA3E_21610.
Step 5: Glycerone phosphate <=> D-Glyceraldehyde 3-phosphate. D-Glyceraldehyde 3-phosphate <=> Glycerone phosphate (R01015, EC 5.3.1.1). Catalysed by triosephosphate isomerase (TIM): tpiA (B1NLA3E_19265).
Step 6: D-Glyceraldehyde 3-phosphate <=> 3-Phospho-D-glyceroyl phosphate. D-Glyceraldehyde 3-phosphate + Orthophosphate + NAD+ <=> 3-Phospho-D-glyceroyl phosphate + NADH + H+ (R01061, EC 1.2.1.12, 1.2.1.59). Catalysed by glyceraldehyde 3-phosphate dehydrogenase (phosphorylating): B1NLA3E_19275; glyceraldehyde-3-phosphate dehydrogenase (NAD(P)+) (phosphorylating): B1NLA3E_17110. Alternatively: D-Glyceraldehyde 3-phosphate + Orthophosphate + NADP+ <=> 3-Phospho-D-glyceroyl phosphate + NADPH + H+ (R01063, EC 1.2.1.59). Catalysed by glyceraldehyde-3-phosphate dehydrogenase (NAD(P)+) (phosphorylating): B1NLA3E_17110.
Step 7: 3-Phospho-D-glyceroyl phosphate <=> 3-Phospho-D-glycerate. ATP + 3-Phospho-D-glycerate <=> ADP + 3-Phospho-D-glyceroyl phosphate (R01512, EC 2.7.2.3). Catalysed by phosphoglycerate kinase: pgk (B1NLA3E_19270).
Step 8: 3-Phospho-D-glycerate <=> 2-Phospho-D-glycerate. 2-Phospho-D-glycerate <=> 3-Phospho-D-glycerate (R01518, EC 5.4.2.12). Catalysed by 2,3-bisphosphoglycerate-independent phosphoglycerate mutase: B1NLA3E_19260.
Step 9: 2-Phospho-D-glycerate <=> Phosphoenolpyruvate. 2-Phospho-D-glycerate <=> Phosphoenolpyruvate + H2O (R00658, EC 4.2.1.11). Catalysed by enolase 1/2/3: eno (B1NLA3E_19255).
Step 10: Phosphoenolpyruvate <=> Pyruvate. ATP + Pyruvate <=> ADP + Phosphoenolpyruvate (R00200, EC 2.7.1.40). Catalysed by pyruvate kinase: B1NLA3E_03470, B1NLA3E_17175.

Reaction sequence 9:
Step 1: 5-Phospho-alpha-D-ribose 1-diphosphate <=> 1-(5-Phospho-D-ribosyl)-ATP. 1-(5-Phospho-D-ribosyl)-ATP + Diphosphate <=> ATP + 5-Phospho-alpha-D-ribose 1-diphosphate (R01071, EC 2.4.2.17). Catalysed by ATP phosphoribosyltransferase: hisG (B1NLA3E_19365); ATP phosphoribosyltransferase regulatory subunit: hisZ (B1NLA3E_19370).
Step 2: 1-(5-Phospho-D-ribosyl)-ATP <=> Phosphoribosyl-AMP. 1-(5-Phospho-D-ribosyl)-ATP + H2O <=> Phosphoribosyl-AMP + Diphosphate (R04035, EC 3.6.1.31). Catalysed by phosphoribosyl-AMP cyclohydrolase / phosphoribosyl-ATP pyrophosphohydrolase: B1NLA3E_19335.
Step 3: Phosphoribosyl-AMP <=> 5-(5-Phospho-D-ribosylaminoformimino)-1-(5-phosphoribosyl)-imidazole-4-carboxamide. Phosphoribosyl-AMP + H2O <=> 5-(5-Phospho-D-ribosylaminoformimino)-1-(5-phosphoribosyl)-imidazole-4-carboxamide (R04037, EC 3.5.4.19). Catalysed by phosphoribosyl-AMP cyclohydrolase / phosphoribosyl-ATP pyrophosphohydrolase: B1NLA3E_19335.
Step 4: 5-(5-Phospho-D-ribosylaminoformimino)-1-(5-phosphoribosyl)-imidazole-4-carboxamide <=> N-(5'-Phospho-D-1'-ribulosylformimino)-5-amino-1-(5''-phospho-D-ribosyl)-4-imidazolecarboxamide (R04640, EC 5.3.1.16). Catalysed by phosphoribosylformimino-5-aminoimidazole carboxamide ribotide isomerase: B1NLA3E_19345.
Step 5: N-(5'-Phospho-D-1'-ribulosylformimino)-5-amino-1-(5''-phospho-D-ribosyl)-4-imidazolecarboxamide <=> D-erythro-1-(Imidazol-4-yl)glycerol 3-phosphate. N-(5'-Phospho-D-1'-ribulosylformimino)-5-amino-1-(5''-phospho-D-ribosyl)-4-imidazolecarboxamide + L-Glutamine <=> D-erythro-1-(Imidazol-4-yl)glycerol 3-phosphate + 1-(5'-Phosphoribosyl)-5-amino-4-imidazolecarboxamide + L-Glutamate (R04558, EC 4.3.2.10). Catalysed by imidazole glycerol-phosphate synthase subunit HisF: B1NLA3E_19340; imidazole glycerol-phosphate synthase subunit HisH: hisH (B1NLA3E_19350).
Step 6: D-erythro-1-(Imidazol-4-yl)glycerol 3-phosphate <=> 3-(Imidazol-4-yl)-2-oxopropyl phosphate. D-erythro-1-(Imidazol-4-yl)glycerol 3-phosphate <=> 3-(Imidazol-4-yl)-2-oxopropyl phosphate + H2O (R03457, EC 4.2.1.19). Catalysed by imidazoleglycerol-phosphate dehydratase: hisB (B1NLA3E_19355).
Step 7: 3-(Imidazol-4-yl)-2-oxopropyl phosphate <=> L-Histidinol phosphate. L-Histidinol phosphate + 2-Oxoglutarate <=> 3-(Imidazol-4-yl)-2-oxopropyl phosphate + L-Glutamate (R03243, EC 2.6.1.9). Catalysed by histidinol-phosphate aminotransferase: B1NLA3E_14780.
Step 8: L-Histidinol phosphate <=> L-Histidinol. L-Histidinol phosphate + H2O <=> L-Histidinol + Orthophosphate (R03013, EC 3.1.3.15). Catalysed by histidinol-phosphatase (PHP family): B1NLA3E_17355, B1NLA3E_20555.
Step 9: L-Histidinol <=> L-Histidinal. L-Histidinol + NAD+ <=> L-Histidinal + NADH + H+ (R03012, EC 1.1.1.23). Catalysed by histidinol dehydrogenase: hisD (B1NLA3E_19360).
Step 10: L-Histidinal <=> L-Histidine. L-Histidinal + H2O + NAD+ <=> L-Histidine + NADH + H+ (R01163, EC 1.1.1.23). Catalysed by histidinol dehydrogenase: hisD.

Reaction sequence 10:
Step 1: Cob(II)yrinate a,c diamide <=> Adenosyl cobyrinate a,c diamide. 2 ATP + 2 Cob(II)yrinate a,c diamide + [Reduced NADPH---hemoprotein reductase] <=> 2 Triphosphate + 2 Adenosyl cobyrinate a,c diamide + [Oxidized NADPH---hemoprotein reductase] (R12184, EC 2.5.1.17). Catalysed by cob(I)alamin adenosyltransferase: B1NLA3E_03445; cob(I)alamin adenosyltransferase: B1NLA3E_01955.
Step 2: Adenosyl cobyrinate a,c diamide <=> Adenosyl cobyrinate hexaamide. Adenosyl cobyrinate a,c diamide + 4 L-Glutamine + 4 ATP + 4 H2O <=> Adenosyl cobyrinate hexaamide + 4 L-Glutamate + 4 Orthophosphate + 4 ADP (R05225, EC 6.3.5.10). Catalysed by adenosylcobyric acid synthase: B1NLA3E_01940.
Step 3: Adenosyl cobyrinate hexaamide <=> Adenosyl cobinamide. ATP + Adenosyl cobyrinate hexaamide + (R)-1-Aminopropan-2-ol <=> ADP + Orthophosphate + Adenosyl cobinamide (R07302, EC 6.3.1.10). Catalysed by adenosylcobinamide-phosphate synthase: B1NLA3E_01985.
Step 4: Adenosyl cobinamide <=> Adenosyl cobinamide phosphate. Adenosyl cobinamide + ATP <=> Adenosyl cobinamide phosphate + ADP (R05221, EC 2.7.1.156). Catalysed by adenosylcobinamide kinase / adenosylcobinamide-phosphate guanylyltransferase: B1NLA3E_01965. Alternatively: Adenosyl cobinamide + GTP <=> Adenosyl cobinamide phosphate + GDP (R06558, EC 2.7.1.156). Catalysed by adenosylcobinamide kinase / adenosylcobinamide-phosphate guanylyltransferase: B1NLA3E_01965.
  Alternative to steps 3-4: Adenosyl cobyrinate hexaamide <=> Adenosyl cobinamide phosphate. Adenosyl cobyrinate hexaamide + D-1-Aminopropan-2-ol O-phosphate + ATP <=> Adenosyl cobinamide phosphate + ADP + Orthophosphate (R06529, EC 6.3.1.10). Catalysed by adenosylcobinamide-phosphate synthase: B1NLA3E_01985.
Step 5: Adenosyl cobinamide phosphate <=> Adenosine-GDP-cobinamide. Adenosyl cobinamide phosphate + GTP <=> Adenosine-GDP-cobinamide + Diphosphate (R05222, EC 2.7.7.62). Catalysed by adenosylcobinamide kinase / adenosylcobinamide-phosphate guanylyltransferase: B1NLA3E_01965.
Step 6: New starting compound: Dimethylbenzimidazole <=> N1-(5-Phospho-alpha-D-ribosyl)-5,6-dimethylbenzimidazole. Nicotinate D-ribonucleotide + Dimethylbenzimidazole <=> Nicotinate + N1-(5-Phospho-alpha-D-ribosyl)-5,6-dimethylbenzimidazole + H+ (R04148, EC 2.4.2.21). Catalysed by nicotinate-nucleotide--dimethylbenzimidazole phosphoribosyltransferase: B1NLA3E_01945.
Step 7: N1-(5-Phospho-alpha-D-ribosyl)-5,6-dimethylbenzimidazole <=> alpha-Ribazole. N1-(5-Phospho-alpha-D-ribosyl)-5,6-dimethylbenzimidazole + H2O <=> alpha-Ribazole + Orthophosphate (R04594, EC 3.1.3.73). Catalysed by alpha-ribazole phosphatase: B1NLA3E_01975.
Step 8: Adenosine-GDP-cobinamide + alpha-Ribazole <=> Cobamide coenzyme. Cobamide coenzyme + GMP <=> Adenosine-GDP-cobinamide + alpha-Ribazole (R05223, EC 2.7.8.26). Catalysed by adenosylcobinamide-GDP ribazoletransferase: B1NLA3E_01970.

Reaction sequence 11:
Step 1: GTP <=> 2,5-Diamino-6-(5-phospho-D-ribosylamino)pyrimidin-4(3H)-one. GTP + 4 H2O <=> Formate + 2,5-Diamino-6-(5-phospho-D-ribosylamino)pyrimidin-4(3H)-one + 2 Orthophosphate (R00425, EC 3.5.4.25). Catalysed by GTP cyclohydrolase II: B1NLA3E_08115, B1NLA3E_12915; 3,4-dihydroxy 2-butanone 4-phosphate synthase / GTP cyclohydrolase II: B1NLA3E_13070.
Step 2: 2,5-Diamino-6-(5-phospho-D-ribosylamino)pyrimidin-4(3H)-one <=> 5-Amino-6-(5'-phosphoribosylamino)uracil. 2,5-Diamino-6-(5-phospho-D-ribosylamino)pyrimidin-4(3H)-one + H2O <=> 5-Amino-6-(5'-phosphoribosylamino)uracil + Ammonia (R03459, EC 3.5.4.26). Catalysed by diaminohydroxyphosphoribosylaminopyrimidine deaminase / 5-amino-6-(5-phosphoribosylamino)uracil reductase: B1NLA3E_12910.
Step 3: 5-Amino-6-(5'-phosphoribosylamino)uracil <=> 5-Amino-6-(5'-phospho-D-ribitylamino)uracil. 5-Amino-6-(5'-phospho-D-ribitylamino)uracil + NADP+ <=> 5-Amino-6-(5'-phosphoribosylamino)uracil + NADPH + H+ (R03458, EC 1.1.1.193). Catalysed by diaminohydroxyphosphoribosylaminopyrimidine deaminase / 5-amino-6-(5-phosphoribosylamino)uracil reductase: B1NLA3E_12910.
Step 4: 5-Amino-6-(5'-phospho-D-ribitylamino)uracil <=> 5-Amino-6-(1-D-ribitylamino)uracil. 5-Amino-6-(5'-phospho-D-ribitylamino)uracil + H2O <=> 5-Amino-6-(1-D-ribitylamino)uracil + Orthophosphate (R07280, EC 3.1.3.104). Catalysed by 5-amino-6-(5-phospho-D-ribitylamino)uracil phosphatase: B1NLA3E_04620, B1NLA3E_08120.
Step 5: New starting compound: D-Ribulose 5-phosphate <=> L-3,4-Dihydroxybutan-2-one 4-phosphate. D-Ribulose 5-phosphate <=> L-3,4-Dihydroxybutan-2-one 4-phosphate + Formate (R07281, EC 4.1.99.12). Catalysed by 3,4-dihydroxy 2-butanone 4-phosphate synthase / GTP cyclohydrolase II: B1NLA3E_13070.
Step 6: 5-Amino-6-(1-D-ribitylamino)uracil + L-3,4-Dihydroxybutan-2-one 4-phosphate <=> 6,7-Dimethyl-8-(D-ribityl)lumazine. 5-Amino-6-(1-D-ribitylamino)uracil + L-3,4-Dihydroxybutan-2-one 4-phosphate <=> 6,7-Dimethyl-8-(D-ribityl)lumazine + 2 H2O + Orthophosphate (R04457, EC 2.5.1.78). Catalysed by 6,7-dimethyl-8-ribityllumazine synthase: ribH (B1NLA3E_13065).
Step 7: 6,7-Dimethyl-8-(D-ribityl)lumazine <=> Riboflavin. 2 6,7-Dimethyl-8-(D-ribityl)lumazine <=> Riboflavin + 5-Amino-6-(1-D-ribitylamino)uracil (R00066, EC 2.5.1.9). Catalysed by riboflavin synthase: B1NLA3E_13075.
Step 8: Riboflavin <=> FMN. ATP + Riboflavin <=> ADP + FMN (R00549, EC 2.7.1.26). Catalysed by riboflavin kinase: B1NLA3E_19090; riboflavin kinase / FMN adenylyltransferase: B1NLA3E_06660, B1NLA3E_07700.
Step 9: FMN <=> FAD. ATP + FMN <=> Diphosphate + FAD (R00161, EC 2.7.7.2). Catalysed by riboflavin kinase / FMN adenylyltransferase: B1NLA3E_06660, B1NLA3E_07700.

Reaction sequence 12:
Step 1: Oxaloacetate <=> Phosphoenolpyruvate. ATP + Oxaloacetate <=> ADP + Phosphoenolpyruvate + CO2 (R00341, EC 4.1.1.49). Catalysed by phosphoenolpyruvate carboxykinase (ATP): B1NLA3E_17745.
Step 2: Phosphoenolpyruvate <=> 2-Phospho-D-glycerate. Reaction R00658 (eno), as in step 9 of reaction sequence 8.
Step 3: 2-Phospho-D-glycerate <=> 3-Phospho-D-glycerate. Reaction R01518 (B1NLA3E_19260), as in step 8 of reaction sequence 8.
Step 4: 3-Phospho-D-glycerate <=> 3-Phospho-D-glyceroyl phosphate. Reaction R01512 (pgk), as in step 7 of reaction sequence 8.
Step 5: 3-Phospho-D-glyceroyl phosphate <=> D-Glyceraldehyde 3-phosphate. Reaction R01061 (B1NLA3E_19275, B1NLA3E_17110), as in step 6 of reaction sequence 8. Alternatively: Reaction R01063 (B1NLA3E_17110), as in step 6 of reaction sequence 8.
Step 6: D-Glyceraldehyde 3-phosphate <=> Glycerone phosphate. Reaction R01015 (tpiA), as in step 5 of reaction sequence 8.
Step 7: Glycerone phosphate + D-Glyceraldehyde 3-phosphate <=> D-Fructose 1,6-bisphosphate. Reaction R01068 (B1NLA3E_21405, B1NLA3E_21610), as in step 4 of reaction sequence 8.
Step 8: D-Fructose 1,6-bisphosphate <=> D-Fructose 6-phosphate. D-Fructose 1,6-bisphosphate + H2O <=> D-Fructose 6-phosphate + Orthophosphate (R00762, EC 3.1.3.11). Catalysed by fructose-1,6-bisphosphatase II: glpX (B1NLA3E_21595).

Reaction sequence 13:
Step 1: Chorismate <=> Isochorismate (R01717, EC 5.4.4.2). Catalysed by menaquinone-specific isochorismate synthase: B1NLA3E_17855.
Step 2: Isochorismate <=> 2-Succinyl-5-enolpyruvyl-6-hydroxy-3-cyclohexene-1-carboxylate. Isochorismate + 2-Oxoglutarate <=> 2-Succinyl-5-enolpyruvyl-6-hydroxy-3-cyclohexene-1-carboxylate + CO2 (R08165, EC 2.2.1.9). Catalysed by 2-succinyl-5-enolpyruvyl-6-hydroxy-3-cyclohexene-1-carboxylate synthase: B1NLA3E_17850.
Step 3: 2-Succinyl-5-enolpyruvyl-6-hydroxy-3-cyclohexene-1-carboxylate <=> (1R,6R)-6-Hydroxy-2-succinylcyclohexa-2,4-diene-1-carboxylate. 2-Succinyl-5-enolpyruvyl-6-hydroxy-3-cyclohexene-1-carboxylate <=> (1R,6R)-6-Hydroxy-2-succinylcyclohexa-2,4-diene-1-carboxylate + Pyruvate (R08166, EC 4.2.99.20). Catalysed by 2-succinyl-6-hydroxy-2,4-cyclohexadiene-1-carboxylate synthase: B1NLA3E_17845.
Step 4: (1R,6R)-6-Hydroxy-2-succinylcyclohexa-2,4-diene-1-carboxylate <=> 2-Succinylbenzoate. 2-Succinylbenzoate + H2O <=> (1R,6R)-6-Hydroxy-2-succinylcyclohexa-2,4-diene-1-carboxylate (R04031, EC 4.2.1.113). Catalysed by o-succinylbenzoate synthase: B1NLA3E_10940, B1NLA3E_17830.
Step 5: 2-Succinylbenzoate <=> 2-Succinylbenzoyl-CoA. ATP + 2-Succinylbenzoate + CoA <=> AMP + Diphosphate + 2-Succinylbenzoyl-CoA (R04030, EC 6.2.1.26). Catalysed by o-succinylbenzoate---CoA ligase: B1NLA3E_17835.
Step 6: 2-Succinylbenzoyl-CoA <=> 1,4-Dihydroxy-2-naphthoyl-CoA. 2-Succinylbenzoyl-CoA <=> 1,4-Dihydroxy-2-naphthoyl-CoA + H2O (R07263, EC 4.1.3.36). Catalysed by naphthoate synthase: B1NLA3E_17840.
Step 7: 1,4-Dihydroxy-2-naphthoyl-CoA <=> 1,4-Dihydroxy-2-naphthoate. 1,4-Dihydroxy-2-naphthoyl-CoA + H2O <=> 1,4-Dihydroxy-2-naphthoate + CoA (R07262, EC 3.1.2.28). Catalysed by 1,4-dihydroxy-2-naphthoyl-CoA hydrolase: B1NLA3E_18575.
Step 8: 1,4-Dihydroxy-2-naphthoate + all-trans-Polyprenyl diphosphate <=> Demethylmenaquinol. all-trans-Polyprenyl diphosphate + 1,4-Dihydroxy-2-naphthoate <=> Demethylmenaquinol + Diphosphate + CO2 (R10757, EC 2.5.1.74). Catalysed by 1,4-dihydroxy-2-naphthoate polyprenyltransferase: B1NLA3E_17865.
Step 9: Demethylmenaquinol <=> Menaquinol. Demethylmenaquinol + S-Adenosyl-L-methionine <=> Menaquinol + S-Adenosyl-L-homocysteine (R09736, EC 2.1.1.163). Catalysed by demethylmenaquinone methyltransferase / 2-methoxy-6-polyprenyl-1,4-benzoquinol methylase: ubiE (B1NLA3E_14810).

Reaction sequence 14 (genes listed for only part of it):
Step 1: L-Aspartate <=> 4-Phospho-L-aspartate. ATP + L-Aspartate <=> ADP + 4-Phospho-L-aspartate (R00480, EC 2.7.2.4). Catalysed by aspartate kinase: B1NLA3E_06705, B1NLA3E_10285, B1NLA3E_16955.
Step 2: 4-Phospho-L-aspartate <=> L-Aspartate 4-semialdehyde. L-Aspartate 4-semialdehyde + Orthophosphate + NADP+ <=> 4-Phospho-L-aspartate + NADPH + H+ (R02291, EC 1.2.1.11). Catalysed by aspartate-semialdehyde dehydrogenase: B1NLA3E_06700.
Step 3: L-Aspartate 4-semialdehyde <=> (2S,4S)-4-Hydroxy-2,3,4,5-tetrahydrodipicolinate. L-Aspartate 4-semialdehyde + Pyruvate <=> (2S,4S)-4-Hydroxy-2,3,4,5-tetrahydrodipicolinate + H2O (R10147, EC 4.3.3.7). Catalysed by 4-hydroxy-tetrahydrodipicolinate synthase: B1NLA3E_06710, B1NLA3E_11855.
Step 4: (2S,4S)-4-Hydroxy-2,3,4,5-tetrahydrodipicolinate <=> 2,3,4,5-Tetrahydrodipicolinate. 2,3,4,5-Tetrahydrodipicolinate + NAD+ + H2O <=> (2S,4S)-4-Hydroxy-2,3,4,5-tetrahydrodipicolinate + NADH + H+ (R04198, EC 1.17.1.8). Catalysed by 4-hydroxy-tetrahydrodipicolinate reductase: B1NLA3E_14705. Alternatively: 2,3,4,5-Tetrahydrodipicolinate + NADP+ + H2O <=> (2S,4S)-4-Hydroxy-2,3,4,5-tetrahydrodipicolinate + NADPH + H+ (R04199, EC 1.17.1.8). Catalysed by 4-hydroxy-tetrahydrodipicolinate reductase: B1NLA3E_14705.
Step 5: 2,3,4,5-Tetrahydrodipicolinate <=> N-Acetyl-L-2-amino-6-oxopimelate. 2,3,4,5-Tetrahydrodipicolinate + Acetyl-CoA + H2O <=> N-Acetyl-L-2-amino-6-oxopimelate + CoA (R04364, EC 2.3.1.89). Catalysed by tetrahydrodipicolinate N-acetyltransferase: B1NLA3E_05675, B1NLA3E_08315.
Step 6: N-Acetyl-L-2-amino-6-oxopimelate <=> N6-Acetyl-LL-2,6-diaminoheptanedioate. Reaction R04467. No gene is listed for this step.
Step 7: N6-Acetyl-LL-2,6-diaminoheptanedioate <=> LL-2,6-Diaminoheptanedioate. N6-Acetyl-LL-2,6-diaminoheptanedioate + H2O <=> Acetate + LL-2,6-Diaminoheptanedioate (R02733, EC 3.5.1.47). Catalysed by N-acetyldiaminopimelate deacetylase: B1NLA3E_05680.
Step 8: LL-2,6-Diaminoheptanedioate <=> meso-2,6-Diaminoheptanedioate (R02735, EC 5.1.1.7). Catalysed by diaminopimelate epimerase: dapF (B1NLA3E_13060).
Step 9: meso-2,6-Diaminoheptanedioate <=> L-Lysine. meso-2,6-Diaminoheptanedioate <=> L-Lysine + CO2 (R00451, EC 4.1.1.20). Catalysed by diaminopimelate decarboxylase: B1NLA3E_15100.

Reaction sequence 15 (genes listed for only part of it):
Step 1: L-Aspartate <=> 4-Phospho-L-aspartate. Reaction R00480 (B1NLA3E_06705, B1NLA3E_10285, B1NLA3E_16955), as in step 1 of reaction sequence 14.
Step 2: 4-Phospho-L-aspartate <=> L-Aspartate 4-semialdehyde. Reaction R02291 (B1NLA3E_06700), as in step 2 of reaction sequence 14.
Step 3: L-Aspartate 4-semialdehyde <=> L-Homoserine. L-Homoserine + NAD+ <=> L-Aspartate 4-semialdehyde + NADH + H+ (R01773, EC 1.1.1.3). Catalysed by homoserine dehydrogenase: B1NLA3E_18665. Alternatively: L-Homoserine + NADP+ <=> L-Aspartate 4-semialdehyde + NADPH + H+ (R01775, EC 1.1.1.3). Catalysed by homoserine dehydrogenase: B1NLA3E_18665.
Step 4: L-Homoserine <=> O-Succinyl-L-homoserine. Succinyl-CoA + L-Homoserine <=> CoA + O-Succinyl-L-homoserine (R01777, EC 2.3.1.46). Catalysed by homoserine O-succinyltransferase/O-acetyltransferase: B1NLA3E_14380.
Step 5: O-Succinyl-L-homoserine <=> L-Cystathionine. O-Succinyl-L-homoserine + L-Cysteine <=> L-Cystathionine + Succinate (R03260, EC 2.5.1.48). Catalysed by cystathionine gamma-synthase: B1NLA3E_12925.
Step 6: From the product of step 3: L-Homoserine <=> O-Phospho-L-homoserine. ATP + L-Homoserine <=> ADP + O-Phospho-L-homoserine (R01771, EC 2.7.1.39). Catalysed by homoserine kinase: B1NLA3E_18655.
Step 7: O-Phospho-L-homoserine <=> L-Cystathionine. Reaction R13363. No gene is listed for this step.
Step 8: L-Cystathionine <=> L-Homocysteine. L-Cystathionine + H2O <=> L-Homocysteine + Ammonia + Pyruvate (R01286, EC 4.4.1.13). Catalysed by cysteine-S-conjugate beta-lyase: B1NLA3E_12930, B1NLA3E_19185; cysteine-S-conjugate beta-lyase: B1NLA3E_18545, B1NLA3E_19195.
Step 9: L-Homocysteine <=> L-Methionine. 5-Methyltetrahydrofolate + L-Homocysteine <=> Tetrahydrofolate + L-Methionine (R00946, EC 2.1.1.13). Catalysed by 5-methyltetrahydrofolate--homocysteine methyltransferase: B1NLA3E_12940; methionine synthase / methylenetetrahydrofolate reductase (NADH): B1NLA3E_12935.

Reaction sequence 16:
Step 1: D-Glyceraldehyde 3-phosphate + Pyruvate <=> 1-Deoxy-D-xylulose 5-phosphate. Pyruvate + D-Glyceraldehyde 3-phosphate <=> 1-Deoxy-D-xylulose 5-phosphate + CO2 (R05636, EC 2.2.1.7). Catalysed by 1-deoxy-D-xylulose-5-phosphate synthase: B1NLA3E_15435.
Step 2: 1-Deoxy-D-xylulose 5-phosphate <=> 2-C-Methyl-D-erythritol 4-phosphate. 2-C-Methyl-D-erythritol 4-phosphate + NADP+ <=> 1-Deoxy-D-xylulose 5-phosphate + NADPH + H+ (R05688, EC 1.1.1.267). Catalysed by 1-deoxy-D-xylulose-5-phosphate reductoisomerase: B1NLA3E_06600.
Step 3: 2-C-Methyl-D-erythritol 4-phosphate <=> 4-(Cytidine 5'-diphospho)-2-C-methyl-D-erythritol. 2-C-Methyl-D-erythritol 4-phosphate + CTP <=> 4-(Cytidine 5'-diphospho)-2-C-methyl-D-erythritol + Diphosphate (R05633, EC 2.7.7.60). Catalysed by 2-C-methyl-D-erythritol 4-phosphate cytidylyltransferase: ispD (B1NLA3E_00410).
Step 4: 4-(Cytidine 5'-diphospho)-2-C-methyl-D-erythritol <=> 2-Phospho-4-(cytidine 5'-diphospho)-2-C-methyl-D-erythritol. 4-(Cytidine 5'-diphospho)-2-C-methyl-D-erythritol + ATP <=> 2-Phospho-4-(cytidine 5'-diphospho)-2-C-methyl-D-erythritol + ADP (R05634, EC 2.7.1.148). Catalysed by 4-diphosphocytidyl-2-C-methyl-D-erythritol kinase: ipk (B1NLA3E_00215).
Step 5: 2-Phospho-4-(cytidine 5'-diphospho)-2-C-methyl-D-erythritol <=> 2-C-Methyl-D-erythritol 2,4-cyclodiphosphate. 2-Phospho-4-(cytidine 5'-diphospho)-2-C-methyl-D-erythritol <=> 2-C-Methyl-D-erythritol 2,4-cyclodiphosphate + CMP (R05637, EC 4.6.1.12). Catalysed by 2-C-methyl-D-erythritol 2,4-cyclodiphosphate synthase: ispF (B1NLA3E_00415).
Step 6: 2-C-Methyl-D-erythritol 2,4-cyclodiphosphate <=> 1-Hydroxy-2-methyl-2-butenyl 4-diphosphate. 2-C-Methyl-D-erythritol 2,4-cyclodiphosphate + 2 Reduced ferredoxin <=> 1-Hydroxy-2-methyl-2-butenyl 4-diphosphate + H2O + 2 Oxidized ferredoxin (R08689, EC 1.17.7.1). Catalysed by (E)-4-hydroxy-3-methylbut-2-enyl-diphosphate synthase: ispG (B1NLA3E_15965). Alternatively: 1-Hydroxy-2-methyl-2-butenyl 4-diphosphate + H2O + Oxidized flavodoxin <=> 2-C-Methyl-D-erythritol 2,4-cyclodiphosphate + Reduced flavodoxin (R10859, EC 1.17.7.3). Catalysed by (E)-4-hydroxy-3-methylbut-2-enyl-diphosphate synthase: ispG.
Step 7: 1-Hydroxy-2-methyl-2-butenyl 4-diphosphate <=> Isopentenyl diphosphate. 1-Hydroxy-2-methyl-2-butenyl 4-diphosphate + 2 Reduced ferredoxin + 2 H+ <=> Isopentenyl diphosphate + 2 Oxidized ferredoxin + H2O (R05884, EC 1.17.7.4). Catalysed by 4-hydroxy-3-methylbut-2-en-1-yl diphosphate reductase: ispH (B1NLA3E_16015).
Step 8: Isopentenyl diphosphate <=> Dimethylallyl diphosphate (R01123, EC 5.3.3.2). Catalysed by isopentenyl-diphosphate Delta-isomerase: B1NLA3E_14875.

Reaction sequence 17:
Step 1: L-Glutamyl-tRNA(Glu) <=> (S)-4-Amino-5-oxopentanoate. L-Glutamyl-tRNA(Glu) + NADPH + H+ <=> (S)-4-Amino-5-oxopentanoate + tRNA(Glu) + NADP+ (R04109, EC 1.2.1.70). Catalysed by glutamyl-tRNA reductase: hemA (B1NLA3E_16810).
Step 2: (S)-4-Amino-5-oxopentanoate <=> 5-Aminolevulinate. 5-Aminolevulinate <=> (S)-4-Amino-5-oxopentanoate (R02272, EC 5.4.3.8). Catalysed by glutamate-1-semialdehyde 2,1-aminomutase: B1NLA3E_03415, B1NLA3E_16785.
Step 3: 5-Aminolevulinate <=> Porphobilinogen. 2 5-Aminolevulinate <=> Porphobilinogen + 2 H2O (R00036, EC 4.2.1.24). Catalysed by porphobilinogen synthase: B1NLA3E_16790.
Step 4: Porphobilinogen <=> Hydroxymethylbilane. 4 Porphobilinogen + H2O <=> Hydroxymethylbilane + 4 Ammonia (R00084, EC 2.5.1.61). Catalysed by hydroxymethylbilane synthase: hemC (B1NLA3E_16800).
Step 5: Hydroxymethylbilane <=> Uroporphyrinogen III. Hydroxymethylbilane <=> Uroporphyrinogen III + H2O (R03165, EC 4.2.1.75). Catalysed by uroporphyrinogen-III synthase: hemD (B1NLA3E_12475), B1NLA3E_16795; uroporphyrinogen III methyltransferase / synthase: B1NLA3E_10270.
Step 6: Uroporphyrinogen III <=> Coproporphyrinogen III. Uroporphyrinogen III <=> Coproporphyrinogen III + 4 CO2 (R03197, EC 4.1.1.37). Catalysed by uroporphyrinogen decarboxylase: hemE (B1NLA3E_03990).
Step 7: Coproporphyrinogen III <=> Coproporphyrin III. Coproporphyrinogen III + 3 Oxygen <=> Coproporphyrin III + 3 Hydrogen peroxide (R04178, EC 1.3.3.15). Catalysed by protoporphyrinogen/coproporphyrinogen III oxidase: B1NLA3E_00895, B1NLA3E_04000.
Step 8: Coproporphyrin III <=> Fe-coproporphyrin III. Fe-coproporphyrin III + 2 H+ <=> Coproporphyrin III + Fe2+ (R11329, EC 4.99.1.9). Catalysed by protoporphyrin/coproporphyrin ferrochelatase: B1NLA3E_03995.
Step 9: Fe-coproporphyrin III <=> Heme. Fe-coproporphyrin III + 2 Hydrogen peroxide <=> Heme + 2 CO2 + 4 H2O (R11522, EC 1.3.98.5). Catalysed by hydrogen peroxide-dependent heme synthase: B1NLA3E_21765.

Reaction sequence 18:
Step 1: L-Glutamyl-tRNA(Glu) <=> (S)-4-Amino-5-oxopentanoate. Reaction R04109 (hemA), as in step 1 of reaction sequence 17.
Step 2: (S)-4-Amino-5-oxopentanoate <=> 5-Aminolevulinate. Reaction R02272 (B1NLA3E_03415, B1NLA3E_16785), as in step 2 of reaction sequence 17.
Step 3: 5-Aminolevulinate <=> Porphobilinogen. Reaction R00036 (B1NLA3E_16790), as in step 3 of reaction sequence 17.
Step 4: Porphobilinogen <=> Hydroxymethylbilane. Reaction R00084 (hemC), as in step 4 of reaction sequence 17.

This pathway is Metabolic pathways - Bacillus sp. 1NLA3E.
KEGG pathway baci01100
